One subsystem of 762948.4 (emmamglass/PATHGENN), a genome-scale metabolic model of Rothia dentocariosa ATCC 17931: 4 reactions and 3 genes.
The model file names no subsystems; reactions are grouped by the subsystem or pathway that their identifiers have in BiGG, VMH, KEGG or MetaCyc, so a group may be only a fragment of its pathway.
The model names genes by KEGG entries, such as bur:Bcep18194_B2855. These are probably homologs, not this organism's own genes.

- Pyridoxol + NADP ⇌ Pyridoxal + NADPH + H+ in the cytosol. PYRIDOXINE-4-DEHYDROGENASE-RXN (EC 1.1.1.65), encoded by bur:Bcep18194_B2855.
- 4-(Phosphonooxy)-threonine + H2O → 4-Hydroxy-L-threonine + Phosphate in the cytosol. O-Phospho-4-hydroxy-L-threonine phospho-lyase (adding water) (EC 4.2.3.1), encoded by rdn:HMPREF0733_11707.
- NAD + 4-(Phosphonooxy)-threonine ⇌ 2-Amino-3-oxo-4-phosphonooxybutyrate + NADH + H+ in the cytosol. NAD-dependent threonine 4-phosphate dehydrogenase (EC 1.1.1.262), encoded by rhj:HZY79_12550.
- H+ + 2-Amino-3-oxo-4-phosphonooxybutyrate → 3-Amino-2-oxopropyl phosphate + CO2 in the cytosol. rxn05116, encoded by rhj:HZY79_12550.

Genes: bur:Bcep18194_B2855, rdn:HMPREF0733_11707, rhj:HZY79_12550

Subsystem: Vitamin B6 metabolism